Path2Models BMID000000141167: Novobiocin biosynthesis
Organism: Thermobifida fusca (strain YX)
2 reactions and 5 genes.
The model assigns no subsystems; reactions are grouped by the KEGG pathway of their KEGG reaction, so a group may be only a fragment of its pathway. Arrows are two-way because the pipeline did not curate directions.

- 2-oxoglutarate + L-tyrosine zwitterion <=> 3-(4-hydroxyphenyl)pyruvate + L-glutamate in the intracellular. L-tyrosine:2-oxoglutarate aminotransferase (EC 2.6.1.1, 2.6.1.5, 2.6.1.57, 2.6.1.9), encoded by TFU_RS05750 or cobC or hisC. KEGG R00734.
- prephenate + NAD(+) <=> NADH(2-) + CO(2) + 3-(4-hydroxyphenyl)pyruvate in the intracellular. Prephenate:NAD+ oxidoreductase(decarboxylating) (EC 1.3.1.12, 1.3.1.43, 1.3.1.52), encoded by TFU_RS06040 or MetaCyc_GI42_1227_MONOMER. KEGG R01728.

Genes: TFU_RS05750, cobC, hisC, TFU_RS06040, MetaCyc_GI42_1227_MONOMER